Streptomycin biosynthesis in Escherichia coli K-12
Subsystem of Escherichia coli K12 SEED model (ModelSEED/ProjectNotebooks), a genome-scale metabolic model of Escherichia coli K-12. It holds 5 reactions and 7 genes.
The model file names no subsystems; reactions are grouped by the subsystem or pathway that their identifiers have in BiGG, VMH, KEGG or MetaCyc, so a group may be only a fragment of its pathway.

1. dTTP:alpha-D-glucose-1-phosphate thymidylyltransferase (rxn01675), EC 2.7.7.24
   Glucose-1-phosphate + TTP -> PPi + dTDPglucose  (cytosol)
   Genes: (peg.2015) or (peg.3718)

2. dTDPglucose 4,6-hydro-lyase (rxn01997), EC 4.2.1.46
   dTDPglucose -> H2O + dTDP-4-oxo-6-deoxy-D-glucose  (cytosol)
   Genes: (peg.3717) or (peg.2017)

3. dTDP-4-dehydro-6-deoxy-D-glucose 3,5-epimerase (rxn02000), EC 5.1.3.13
   dTDP-4-oxo-6-deoxy-D-glucose -> dTDP-4-oxo-L-rhamnose  (cytosol)
   Genes: peg.2014

4. dTDP-6-deoxy-L-mannose:NADP+ 4-oxidoreductase (rxn02003), EC 1.1.1.133
   NADPH + H+ + dTDP-4-oxo-L-rhamnose -> NADP + dTDP-rhamnose  (cytosol)
   Genes: peg.2016

5. ATP:D-glucose 6-phosphotransferase (rxn00216), EC 2.7.1.1
   ATP + D-Glucose -> ADP + D-glucose-6-phosphate  (cytosol)
   Genes: peg.2361